69713.4 (emmamglass/ProbioticsAndWomensHealth): Glycerophospholipid metabolism
Organism: Treponema socranskii subsp. buccale
16 reactions and 12 genes.
The model file names no subsystems; reactions are grouped by the subsystem or pathway that their identifiers have in BiGG, VMH, KEGG or MetaCyc, so a group may be only a fragment of its pathway.
The model names genes by KEGG entries, such as scc:Spico_1438. These are probably homologs, not this organism's own genes.

reaction | equation | compartment | EC | gene rule | PMID
rxn15545_c: Sn-Glycerol-1-Phosphate:Nad 2-Oxidoreductase | DL-Glyceryl 1-phosphate + NAD <=> NADH + H+ + Glycerone-phosphate | cytosol | 1.1.1.261 | scc:Spico_1438 or css:Cst_c16390 | -
rxn28327_c: RXN-6841 | FAD + Glycerol-3-phosphate <=> FADH2 + Glycerone-phosphate | cytosol | 1.1.5.3, 1.1.99.5 | byl:A4V09_10820 | -
rxn15546_c: Sn-Glycerol-1-Phosphate:Nadp 2-Oxidoreductase | NADP + DL-Glyceryl 1-phosphate <=> NADPH + H+ + Glycerone-phosphate | cytosol | 1.1.1.261 | scc:Spico_1438 or css:Cst_c16390 | -
rxn37873_c: 1.1.1.8-RXN | NAD + Glycerol-3-phosphate <=> NADH + H+ + Glycerone-phosphate | cytosol | 1.1.1.8, 1.1.1.94 | tbe:Trebr_1078 | -
rxn31786_c: Glycerol-3-Phosphate Dehydrogenase (Nad(P)+)-(Nadp) | NADP + Glycerol-3-phosphate <=> NADPH + H+ + Glycerone-phosphate | cytosol | 1.1.1.94 | tbe:Trebr_1078 | -
rxn02450_c: L-2-Lysophosphatidylethanolamine aldehydohydrolase | L-1-Lysophosphatidylethanolamine + H2O <=> Carboxylic acid + H+ + Glycerophosphoethanolamine | cytosol | 3.1.1.5 | dal:Dalk_2094 or rhg:EXZ61_03770 | -
rxn06375_c: 1-Acyl-sn-glycero-3-phosphoethanolamine aldehydohydrolase | L-2-Lysophosphatidylethanolamine + H2O <=> Carboxylic acid + H+ + Glycerophosphoethanolamine | cytosol | 3.1.1.5 | dal:Dalk_2094 or rhg:EXZ61_03770 | -
rxn15666_c: 2-Lysophosphatidylcholine Acylhydrolase | 2-Lysolecithin + H2O <=> Carboxylic acid + H+ + Glycerophosphocholine | cytosol | 3.1.1.5 | dal:Dalk_2094 or rhg:EXZ61_03770 | -
rxn33398_c: Sn-Glycero-3-Phosphocholine Glycerophosphohydrolase | Glycerophosphocholine + H2O => Choline + H+ + Glycerol-3-phosphate | cytosol | 3.1.4.2, 3.1.4.46 | acac:EYQ97_03840 or csh:Closa_4099 | -
rxn06045_c: CDPdiacylglycerol:sn-glycerol-3-phosphate 3-phosphatidyltransferase | CDP-diacylglycerol + Glycerol-3-phosphate <=> Phosphatidylglycerophosphate + CMP + H+ | cytosol | 2.7.8.5 | tbe:Trebr_2122 | -
rxn00621_c: CTP:sn-glycerol-3-phosphate cytidylyltransferase | CTP + Glycerol-3-phosphate <=> CDPglycerol + PPi | cytosol | 2.7.7.39 | - | -
rxn15365_c: 2-Acyl-sn-glycero-3-phosphocholine acylhydrolase | 3-Lysolecithin + H2O <=> Fatty acid + H+ + Glycerophosphocholine | cytosol | 3.1.1.5 | dal:Dalk_2094 or rhg:EXZ61_03770 | -
rxn29959_c: Glycerophosphodiester phosphodiesterase (Glycerophosphoethanolamine) | Glycerophosphoethanolamine + H2O => Aminoethanol + H+ + Glycerol-3-phosphate | cytosol | 3.1.4.2, 3.1.4.46 | acac:EYQ97_03840 or csh:Closa_4099 | -
rxn06043_c: CTP:phosphatidate cytidyltransferase | 1,2-diacyl-sn-glycerol 3-phosphate + CTP <=> PPi + CDP-diacylglycerol | cytosol | 2.7.7.41 | tbe:Trebr_1424 | -
rxn06090_c: Phsophatidyl-L-serine carboxy-lyase | ps_BS + H+ <=> Phosphatidylethanolamine + CO2 | cytosol | 4.1.1.65 | tts:Ththe16_1193 | -
rxn07267_c: cardiolipin synthase | 2 Phosphatidylglycerol <=> Cardiolipin + Glycerol | cytosol | 2.7.8.- | tsu:Tresu_0038 | -

Genes: byl:A4V09_10820, tbe:Trebr_2122, acac:EYQ97_03840, csh:Closa_4099, scc:Spico_1438, css:Cst_c16390, dal:Dalk_2094, rhg:EXZ61_03770, tbe:Trebr_1424, tts:Ththe16_1193, tbe:Trebr_1078, tsu:Tresu_0038